Path2Models BMID000000141447: Lipopolysaccharide biosynthesis
Organism: Clostridium acetobutylicum (strain ATCC 824 / DSM 792 / JCM 1419 / LMG 5710 / VKM B-1787)
6 reactions and 4 genes.
The model assigns no subsystems; reactions are grouped by the KEGG pathway of their KEGG reaction, so a group may be only a fragment of its pathway. Arrows are two-way because the pipeline did not curate directions.

reaction | equation | compartment | EC | gene rule | PMID
D-glycero-beta-D-manno-heptose-7-phosphate aldose-ketose-isomerase | sedoheptulose 7-phosphate(2-) <-> D-glycero-beta-D-manno-heptose 7-phosphate | intracellular | 5.3.1.28 | CA_C3054 | -
D-glycero-beta-D-manno-heptose 1,7-bisphosphate 7-phosphohydrolase | D-glycero-beta-D-manno-heptose 1,7-bisphosphate + H2O <-> D-glycero-beta-D-manno-heptose 1-phosphate + phosphate | intracellular | 3.1.3.82 | CA_C3053 | -
ATP:D-glycero-alpha-D-manno-heptose 7-phosphate 1-phosphotransferase | H(+) + D-glycero-alpha-D-manno-heptose 1,7-bisphosphate + ADP <-> ATP + D-glycero-alpha-D-manno-heptose 7-phosphate | intracellular | 2.7.1.168 | CA_C3055 | -
D-glycero-alpha-D-manno-heptose 7-phosphate aldose-ketose-isomerase | sedoheptulose 7-phosphate(2-) <-> D-glycero-alpha-D-manno-heptose 7-phosphate | intracellular | 5.3.1.28 | CA_C3054 | -
D-glycero-alpha-D-manno-heptose 1,7-bisphosphate 7-phosphohydrolase | H2O + D-glycero-alpha-D-manno-heptose 1,7-bisphosphate <-> D-glycero-alpha-D-manno-heptose 1-phosphate + phosphate | intracellular | 3.1.3.83 | CA_C3053 | -
GTP:D-glycero-alpha-D-manno-heptose 1-phosphate guanylyltransferase | H(+) + D-glycero-alpha-D-manno-heptose 1-phosphate + GTP <-> diphosphate(3-) + GDP-D-glycero-alpha-D-manno-heptose | intracellular | 2.7.7.71 | CA_C3056 | -

Genes: CA_C3054, CA_C3053, CA_C3055, CA_C3056